results_no_weight_file (opencobra/cobratoolbox): Transport (part 28 of 50)
Organism: Escherichia coli str. K-12 substr. MG1655
14343 reactions.
The model file names no subsystems; reactions are grouped by the subsystem or pathway that their identifiers have in BiGG, VMH, KEGG or MetaCyc, so a group may be only a fragment of its pathway.

- Cobalt-precorrin 4 [periplasm] <-> Cobalt-precorrin 4 [cytosol]. Transport of-C11540 ([c] to[p]), no gene assigned.
- Cobalt-precorrin 5 [extracellular space] <-> Cobalt-precorrin 5 [cytosol]. Transport of-C11541 ([c] to[e]), no gene assigned.
- Cobalt-precorrin 5 [periplasm] <-> Cobalt-precorrin 5 [cytosol]. Transport of-C11541 ([c] to[p]), no gene assigned.
- Cobalt-precorrin 6 [extracellular space] <-> Cobalt-precorrin 6 [cytosol]. Transport of-C11542 ([c] to[e]), no gene assigned.
- Cobalt-precorrin 6 [periplasm] <-> Cobalt-precorrin 6 [cytosol]. Transport of-C11542 ([c] to[p]), no gene assigned.
- Cobalt-precorrin 6B [extracellular space] <-> Cobalt-precorrin 6B [cytosol]. Transport of-C11543 ([c] to[e]), no gene assigned.
- Cobalt-precorrin 6B [periplasm] <-> Cobalt-precorrin 6B [cytosol]. Transport of-C11543 ([c] to[p]), no gene assigned.
- Cobalt-precorrin 8 [extracellular space] <-> Cobalt-precorrin 8 [cytosol]. Transport of-C11545 ([c] to[e]), no gene assigned.
- Cobalt-precorrin 8 [periplasm] <-> Cobalt-precorrin 8 [cytosol]. Transport of-C11545 ([c] to[p]), no gene assigned.
- 2-(beta-D-Glucosyl)-sn-glycerol [extracellular space] <-> 2-(beta-D-Glucosyl)-sn-glycerol [cytosol]. Transport of-C11546 ([c] to[e]), no gene assigned.
- 2-(beta-D-Glucosyl)-sn-glycerol [periplasm] <-> 2-(beta-D-Glucosyl)-sn-glycerol [cytosol]. Transport of-C11546 ([c] to[p]), no gene assigned.
- 3-(Acyloxy)acyl group of bacterial toxin [extracellular space] <-> 3-(Acyloxy)acyl group of bacterial toxin [cytosol]. Transport of-C11547 ([c] to[e]), no gene assigned.
- 3-(Acyloxy)acyl group of bacterial toxin [periplasm] <-> 3-(Acyloxy)acyl group of bacterial toxin [cytosol]. Transport of-C11547 ([c] to[p]), no gene assigned.
- 3-Hydroxyacyl group of bacterial toxin [extracellular space] <-> 3-Hydroxyacyl group of bacterial toxin [cytosol]. Transport of-C11548 ([c] to[e]), no gene assigned.
- 3-Hydroxyacyl group of bacterial toxin [periplasm] <-> 3-Hydroxyacyl group of bacterial toxin [cytosol]. Transport of-C11548 ([c] to[p]), no gene assigned.
- Poly[(R)-3-hydroxyoctanoate]x [extracellular space] <-> Poly[(R)-3-hydroxyoctanoate]x [cytosol]. Transport of-C11550 ([c] to[e]), no gene assigned.
- Poly[(R)-3-hydroxyoctanoate]x [periplasm] <-> Poly[(R)-3-hydroxyoctanoate]x [cytosol]. Transport of-C11550 ([c] to[p]), no gene assigned.
- Poly[(R)-3-hydroxybutanoate]x [extracellular space] <-> Poly[(R)-3-hydroxybutanoate]x [cytosol]. Transport of-C11552 ([c] to[e]), no gene assigned.
- Poly[(R)-3-hydroxybutanoate]x [periplasm] <-> Poly[(R)-3-hydroxybutanoate]x [cytosol]. Transport of-C11552 ([c] to[p]), no gene assigned.
- [Heparan sulfate]-glucosamine 3-sulfate [extracellular space] <-> [Heparan sulfate]-glucosamine 3-sulfate [cytosol]. Transport of-C11553 ([c] to[e]), no gene assigned.
- [Heparan sulfate]-glucosamine 3-sulfate [periplasm] <-> [Heparan sulfate]-glucosamine 3-sulfate [cytosol]. Transport of-C11553 ([c] to[p]), no gene assigned.
- 1-Phosphatidyl-1D-myo-inositol 3,4-bisphosphate [extracellular space] <-> 1-Phosphatidyl-1D-myo-inositol 3,4-bisphosphate [cytosol]. Transport of-C11554 ([c] to[e]), no gene assigned.
- 1-Phosphatidyl-1D-myo-inositol 3,4-bisphosphate [periplasm] <-> 1-Phosphatidyl-1D-myo-inositol 3,4-bisphosphate [cytosol]. Transport of-C11554 ([c] to[p]), no gene assigned.
- Inositol 1,4,5,6-tetrakisphosphate [extracellular space] <-> Inositol 1,4,5,6-tetrakisphosphate [cytosol]. Transport of-C11555 ([c] to[e]), no gene assigned.
- Inositol 1,4,5,6-tetrakisphosphate [periplasm] <-> Inositol 1,4,5,6-tetrakisphosphate [cytosol]. Transport of-C11555 ([c] to[p]), no gene assigned.
- 1-Phosphatidyl-1D-myo-inositol 3,5-bisphosphate [extracellular space] <-> 1-Phosphatidyl-1D-myo-inositol 3,5-bisphosphate [cytosol]. Transport of-C11556 ([c] to[e]), no gene assigned.
- 1-Phosphatidyl-1D-myo-inositol 3,5-bisphosphate [periplasm] <-> 1-Phosphatidyl-1D-myo-inositol 3,5-bisphosphate [cytosol]. Transport of-C11556 ([c] to[p]), no gene assigned.
- 1-Phosphatidyl-1D-myo-inositol 5-phosphate [extracellular space] <-> 1-Phosphatidyl-1D-myo-inositol 5-phosphate [cytosol]. Transport of-C11557 ([c] to[e]), no gene assigned.
- 1-Phosphatidyl-1D-myo-inositol 5-phosphate [periplasm] <-> 1-Phosphatidyl-1D-myo-inositol 5-phosphate [cytosol]. Transport of-C11557 ([c] to[p]), no gene assigned.
- Glycoprotein with the oligosaccharide chain attached by N-glycosyl linkage to protein L-asparagine [extracellular space] <-> Glycoprotein with the oligosaccharide chain attached by N-glycosyl linkage to protein L-asparagine [cytosol]. Transport of-C11572 ([c] to[e]), no gene assigned.
- Glycoprotein with the oligosaccharide chain attached by N-glycosyl linkage to protein L-asparagine [periplasm] <-> Glycoprotein with the oligosaccharide chain attached by N-glycosyl linkage to protein L-asparagine [cytosol]. Transport of-C11572 ([c] to[p]), no gene assigned.
- 4-Glutathionyl cyclophosphamide [extracellular space] <-> 4-Glutathionyl cyclophosphamide [cytosol]. Transport of-C11583 ([c] to[e]), no gene assigned.
- 4-Glutathionyl cyclophosphamide [periplasm] <-> 4-Glutathionyl cyclophosphamide [cytosol]. Transport of-C11583 ([c] to[p]), no gene assigned.
- cis-3-(3-carboxyethyl)-3,5-cyclohexadiene-1,2-diol [extracellular space] <-> cis-3-(3-carboxyethyl)-3,5-cyclohexadiene-1,2-diol [cytosol]. Transport of-C11588 ([c] to[e]), no gene assigned.
- cis-3-(3-carboxyethyl)-3,5-cyclohexadiene-1,2-diol [periplasm] <-> cis-3-(3-carboxyethyl)-3,5-cyclohexadiene-1,2-diol [cytosol]. Transport of-C11588 ([c] to[p]), no gene assigned.
- Syringetin [extracellular space] <-> Syringetin [cytosol]. Transport of-C11620 ([c] to[e]), no gene assigned.
- Syringetin [periplasm] <-> Syringetin [cytosol]. Transport of-C11620 ([c] to[p]), no gene assigned.
- 15,16-Dihydrobiliverdin [extracellular space] <-> 15,16-Dihydrobiliverdin [cytosol]. Transport of-C11630 ([c] to[e]), no gene assigned.
- 15,16-Dihydrobiliverdin [periplasm] <-> 15,16-Dihydrobiliverdin [cytosol]. Transport of-C11630 ([c] to[p]), no gene assigned.
- 9-Riburonosylhypoxanthine [extracellular space] <-> 9-Riburonosylhypoxanthine [cytosol]. Transport of-C11631 ([c] to[e]), no gene assigned.
- 9-Riburonosylhypoxanthine [periplasm] <-> 9-Riburonosylhypoxanthine [cytosol]. Transport of-C11631 ([c] to[p]), no gene assigned.
- Polyneuridine aldehyde [extracellular space] <-> Polyneuridine aldehyde [cytosol]. Transport of-C11632 ([c] to[e]), no gene assigned.
- Polyneuridine aldehyde [periplasm] <-> Polyneuridine aldehyde [cytosol]. Transport of-C11632 ([c] to[p]), no gene assigned.
- 16-Epivellosimine [extracellular space] <-> 16-Epivellosimine [cytosol]. Transport of-C11633 ([c] to[e]), no gene assigned.
- 16-Epivellosimine [periplasm] <-> 16-Epivellosimine [cytosol]. Transport of-C11633 ([c] to[p]), no gene assigned.
- Vellosimine [extracellular space] <-> Vellosimine [cytosol]. Transport of-C11634 ([c] to[e]), no gene assigned.
- Vellosimine [periplasm] <-> Vellosimine [cytosol]. Transport of-C11634 ([c] to[p]), no gene assigned.
- Sarpagan-17-ol [extracellular space] <-> Sarpagan-17-ol [cytosol]. Transport of-C11635 ([c] to[e]), no gene assigned.
- Sarpagan-17-ol [periplasm] <-> Sarpagan-17-ol [cytosol]. Transport of-C11635 ([c] to[p]), no gene assigned.
- 7-Deoxyloganate [extracellular space] <-> 7-Deoxyloganate [cytosol]. Transport of-C11636 ([c] to[e]), no gene assigned.
- 7-Deoxyloganate [periplasm] <-> 7-Deoxyloganate [cytosol]. Transport of-C11636 ([c] to[p]), no gene assigned.
- 3alpha,12alpha-Dihydroxy-5beta-chol-6-enoate [extracellular space] <-> 3alpha,12alpha-Dihydroxy-5beta-chol-6-enoate [cytosol]. Transport of-C11637 ([c] to[e]), no gene assigned.
- 3alpha,12alpha-Dihydroxy-5beta-chol-6-enoate [periplasm] <-> 3alpha,12alpha-Dihydroxy-5beta-chol-6-enoate [cytosol]. Transport of-C11637 ([c] to[p]), no gene assigned.
- 3-Amino-2-oxopropyl phosphate [extracellular space] <-> 3-Amino-2-oxopropyl phosphate [cytosol]. Transport of-C11638 ([c] to[e]), no gene assigned.
- 3-Amino-2-oxopropyl phosphate [periplasm] <-> 3-Amino-2-oxopropyl phosphate [cytosol]. Transport of-C11638 ([c] to[p]), no gene assigned.
- 3',4'-Anhydrovinblastine [extracellular space] <-> 3',4'-Anhydrovinblastine [cytosol]. Transport of-C11641 ([c] to[e]), no gene assigned.
- 3',4'-Anhydrovinblastine [periplasm] <-> 3',4'-Anhydrovinblastine [cytosol]. Transport of-C11641 ([c] to[p]), no gene assigned.
- 19-Hydroxytabersonine [extracellular space] <-> 19-Hydroxytabersonine [cytosol]. Transport of-C11642 ([c] to[e]), no gene assigned.
- 19-Hydroxytabersonine [periplasm] <-> 19-Hydroxytabersonine [cytosol]. Transport of-C11642 ([c] to[p]), no gene assigned.
- 16-Hydroxytabersonine [extracellular space] <-> 16-Hydroxytabersonine [cytosol]. Transport of-C11643 ([c] to[e]), no gene assigned.
- 16-Hydroxytabersonine [periplasm] <-> 16-Hydroxytabersonine [cytosol]. Transport of-C11643 ([c] to[p]), no gene assigned.
- 10-Deoxygeniposidic acid [extracellular space] <-> 10-Deoxygeniposidic acid [cytosol]. Transport of-C11672 ([c] to[e]), no gene assigned.
- 10-Deoxygeniposidic acid [periplasm] <-> 10-Deoxygeniposidic acid [cytosol]. Transport of-C11672 ([c] to[p]), no gene assigned.
- Geniposidic acid [extracellular space] <-> Geniposidic acid [cytosol]. Transport of-C11673 ([c] to[e]), no gene assigned.
- Geniposidic acid [periplasm] <-> Geniposidic acid [cytosol]. Transport of-C11673 ([c] to[p]), no gene assigned.
- 16-Methoxytabersonine [extracellular space] <-> 16-Methoxytabersonine [cytosol]. Transport of-C11675 ([c] to[e]), no gene assigned.
- 16-Methoxytabersonine [periplasm] <-> 16-Methoxytabersonine [cytosol]. Transport of-C11675 ([c] to[p]), no gene assigned.
- Lochnericine [extracellular space] <-> Lochnericine [cytosol]. Transport of-C11676 ([c] to[e]), no gene assigned.
- Lochnericine [periplasm] <-> Lochnericine [cytosol]. Transport of-C11676 ([c] to[p]), no gene assigned.
- Horhammericine [extracellular space] <-> Horhammericine [cytosol]. Transport of-C11677 ([c] to[e]), no gene assigned.
- Horhammericine [periplasm] <-> Horhammericine [cytosol]. Transport of-C11677 ([c] to[p]), no gene assigned.
- Dialdehyde [extracellular space] <-> Dialdehyde [cytosol]. Transport of-C11678 ([c] to[e]), no gene assigned.
- Dialdehyde [periplasm] <-> Dialdehyde [cytosol]. Transport of-C11678 ([c] to[p]), no gene assigned.
- 4,21-Dehydrocorynantheine aldehyde [extracellular space] <-> 4,21-Dehydrocorynantheine aldehyde [cytosol]. Transport of-C11679 ([c] to[e]), no gene assigned.
- 4,21-Dehydrocorynantheine aldehyde [periplasm] <-> 4,21-Dehydrocorynantheine aldehyde [cytosol]. Transport of-C11679 ([c] to[p]), no gene assigned.
- Cathenamine [extracellular space] <-> Cathenamine [cytosol]. Transport of-C11680 ([c] to[e]), no gene assigned.
- Cathenamine [periplasm] <-> Cathenamine [cytosol]. Transport of-C11680 ([c] to[p]), no gene assigned.
- 19-epi-Cathenamine [extracellular space] <-> 19-epi-Cathenamine [cytosol]. Transport of-C11681 ([c] to[e]), no gene assigned.
- 19-epi-Cathenamine [periplasm] <-> 19-epi-Cathenamine [cytosol]. Transport of-C11681 ([c] to[p]), no gene assigned.
- Tetrahydroalstonine [extracellular space] <-> Tetrahydroalstonine [cytosol]. Transport of-C11682 ([c] to[e]), no gene assigned.
- Tetrahydroalstonine [periplasm] <-> Tetrahydroalstonine [cytosol]. Transport of-C11682 ([c] to[p]), no gene assigned.
- 19-epi-Ajmalicine [extracellular space] <-> 19-epi-Ajmalicine [cytosol]. Transport of-C11683 ([c] to[e]), no gene assigned.
- 19-epi-Ajmalicine [periplasm] <-> 19-epi-Ajmalicine [cytosol]. Transport of-C11683 ([c] to[p]), no gene assigned.
- Stemmadenine [extracellular space] <-> Stemmadenine [cytosol]. Transport of-C11691 ([c] to[e]), no gene assigned.
- Stemmadenine [periplasm] <-> Stemmadenine [cytosol]. Transport of-C11691 ([c] to[p]), no gene assigned.
- 10-Deacetylbaccatin III [extracellular space] <-> 10-Deacetylbaccatin III [cytosol]. Transport of-C11700 ([c] to[e]), no gene assigned.
- 10-Deacetylbaccatin III [periplasm] <-> 10-Deacetylbaccatin III [cytosol]. Transport of-C11700 ([c] to[p]), no gene assigned.
- 2-Naphthol [extracellular space] <-> 2-Naphthol [cytosol]. Transport of-C11713 ([c] to[e]), no gene assigned.
- 2-Naphthol [periplasm] <-> 2-Naphthol [cytosol]. Transport of-C11713 ([c] to[p]), no gene assigned.
- 1-Naphthol [extracellular space] <-> 1-Naphthol [cytosol]. Transport of-C11714 ([c] to[e]), no gene assigned.
- 1-Naphthol [periplasm] <-> 1-Naphthol [cytosol]. Transport of-C11714 ([c] to[p]), no gene assigned.
- N-Ethylglycine [extracellular space] <-> N-Ethylglycine [cytosol]. Transport of-C11735 ([c] to[e]), no gene assigned.
- N-Ethylglycine [periplasm] <-> N-Ethylglycine [cytosol]. Transport of-C11735 ([c] to[p]), no gene assigned.
- Floxuridine [extracellular space] <-> Floxuridine [cytosol]. Transport of-C11736 ([c] to[e]), no gene assigned.
- Floxuridine [periplasm] <-> Floxuridine [cytosol]. Transport of-C11736 ([c] to[p]), no gene assigned.
- Minovincinine [extracellular space] <-> Minovincinine [cytosol]. Transport of-C11783 ([c] to[e]), no gene assigned.
- Minovincinine [periplasm] <-> Minovincinine [cytosol]. Transport of-C11783 ([c] to[p]), no gene assigned.
- Echitovenine [extracellular space] <-> Echitovenine [cytosol]. Transport of-C11784 ([c] to[e]), no gene assigned.
- Echitovenine [periplasm] <-> Echitovenine [cytosol]. Transport of-C11784 ([c] to[p]), no gene assigned.
- Normorphine [extracellular space] <-> Normorphine [cytosol]. Transport of-C11785 ([c] to[e]), no gene assigned.
- Normorphine [periplasm] <-> Normorphine [cytosol]. Transport of-C11785 ([c] to[p]), no gene assigned.
- Vinorine [extracellular space] <-> Vinorine [cytosol]. Transport of-C11807 ([c] to[e]), no gene assigned.
- Vinorine [periplasm] <-> Vinorine [cytosol]. Transport of-C11807 ([c] to[p]), no gene assigned.
- 1,2-Dihydrovomilenine [extracellular space] <-> 1,2-Dihydrovomilenine [cytosol]. Transport of-C11808 ([c] to[e]), no gene assigned.
- 1,2-Dihydrovomilenine [periplasm] <-> 1,2-Dihydrovomilenine [cytosol]. Transport of-C11808 ([c] to[p]), no gene assigned.
- 17-O-Acetylnorajmaline [extracellular space] <-> 17-O-Acetylnorajmaline [cytosol]. Transport of-C11809 ([c] to[e]), no gene assigned.
- 17-O-Acetylnorajmaline [periplasm] <-> 17-O-Acetylnorajmaline [cytosol]. Transport of-C11809 ([c] to[p]), no gene assigned.
- Norajmaline [extracellular space] <-> Norajmaline [cytosol]. Transport of-C11810 ([c] to[e]), no gene assigned.
- Norajmaline [periplasm] <-> Norajmaline [cytosol]. Transport of-C11810 ([c] to[p]), no gene assigned.
- Lochnerinine [extracellular space] <-> Lochnerinine [cytosol]. Transport of-C11812 ([c] to[e]), no gene assigned.
- Lochnerinine [periplasm] <-> Lochnerinine [cytosol]. Transport of-C11812 ([c] to[p]), no gene assigned.
- Demethylalangiside [extracellular space] <-> Demethylalangiside [cytosol]. Transport of-C11813 ([c] to[e]), no gene assigned.
- Demethylalangiside [periplasm] <-> Demethylalangiside [cytosol]. Transport of-C11813 ([c] to[p]), no gene assigned.
- Demethylisoalangiside [extracellular space] <-> Demethylisoalangiside [cytosol]. Transport of-C11814 ([c] to[e]), no gene assigned.
- Demethylisoalangiside [periplasm] <-> Demethylisoalangiside [cytosol]. Transport of-C11814 ([c] to[p]), no gene assigned.
- Isoalangiside [extracellular space] <-> Isoalangiside [cytosol]. Transport of-C11815 ([c] to[e]), no gene assigned.
- Isoalangiside [periplasm] <-> Isoalangiside [cytosol]. Transport of-C11815 ([c] to[p]), no gene assigned.
- Protoemetine [extracellular space] <-> Protoemetine [cytosol]. Transport of-C11816 ([c] to[e]), no gene assigned.
- Protoemetine [periplasm] <-> Protoemetine [cytosol]. Transport of-C11816 ([c] to[p]), no gene assigned.
- Deoxytubulosine [extracellular space] <-> Deoxytubulosine [cytosol]. Transport of-C11817 ([c] to[e]), no gene assigned.
- Deoxytubulosine [periplasm] <-> Deoxytubulosine [cytosol]. Transport of-C11817 ([c] to[p]), no gene assigned.
- (R)-Canadine [extracellular space] <-> (R)-Canadine [cytosol]. Transport of-C11818 ([c] to[e]), no gene assigned.
- (R)-Canadine [periplasm] <-> (R)-Canadine [cytosol]. Transport of-C11818 ([c] to[p]), no gene assigned.
- 5-Hydroxyisourate [extracellular space] <-> 5-Hydroxyisourate [cytosol]. Transport of-C11821 ([c] to[e]), no gene assigned.
- 5-Hydroxyisourate [periplasm] <-> 5-Hydroxyisourate [cytosol]. Transport of-C11821 ([c] to[p]), no gene assigned.
- 2,3-Ene acid [extracellular space] <-> 2,3-Ene acid [cytosol]. Transport of-C11823 ([c] to[e]), no gene assigned.
- 2,3-Ene acid [periplasm] <-> 2,3-Ene acid [cytosol]. Transport of-C11823 ([c] to[p]), no gene assigned.
- Cyclic amide [extracellular space] <-> Cyclic amide [cytosol]. Transport of-C11824 ([c] to[e]), no gene assigned.
- Cyclic amide [periplasm] <-> Cyclic amide [cytosol]. Transport of-C11824 ([c] to[p]), no gene assigned.
- 3beta-Hydroxy-5beta-pregnane-20-one [extracellular space] <-> 3beta-Hydroxy-5beta-pregnane-20-one [cytosol]. Transport of-C11825 ([c] to[e]), no gene assigned.
- 3beta-Hydroxy-5beta-pregnane-20-one [periplasm] <-> 3beta-Hydroxy-5beta-pregnane-20-one [cytosol]. Transport of-C11825 ([c] to[p]), no gene assigned.
- 13(1)-Hydroxy-Mg-protoporphyrin IX 13-monomethyl ester [extracellular space] <-> 13(1)-Hydroxy-Mg-protoporphyrin IX 13-monomethyl ester [cytosol]. Transport of-C11829 ([c] to[e]), no gene assigned.
- 13(1)-Hydroxy-Mg-protoporphyrin IX 13-monomethyl ester [periplasm] <-> 13(1)-Hydroxy-Mg-protoporphyrin IX 13-monomethyl ester [cytosol]. Transport of-C11829 ([c] to[p]), no gene assigned.
- 13(1)-Oxo-Mg-protoporphyrin IX 13-monomethyl ester [extracellular space] <-> 13(1)-Oxo-Mg-protoporphyrin IX 13-monomethyl ester [cytosol]. Transport of-C11830 ([c] to[e]), no gene assigned.
- 13(1)-Oxo-Mg-protoporphyrin IX 13-monomethyl ester [periplasm] <-> 13(1)-Oxo-Mg-protoporphyrin IX 13-monomethyl ester [cytosol]. Transport of-C11830 ([c] to[p]), no gene assigned.
- Divinylprotochlorophyllide [extracellular space] <-> Divinylprotochlorophyllide [cytosol]. Transport of-C11831 ([c] to[e]), no gene assigned.
- Divinylprotochlorophyllide [periplasm] <-> Divinylprotochlorophyllide [cytosol]. Transport of-C11831 ([c] to[p]), no gene assigned.
- Divinyl chlorophyllide a [extracellular space] <-> Divinyl chlorophyllide a [cytosol]. Transport of-C11832 ([c] to[e]), no gene assigned.
- Divinyl chlorophyllide a [periplasm] <-> Divinyl chlorophyllide a [cytosol]. Transport of-C11832 ([c] to[p]), no gene assigned.
- N-Butyryl-L-homoserine lactone [extracellular space] <-> N-Butyryl-L-homoserine lactone [cytosol]. Transport of-C11837 ([c] to[e]), no gene assigned.
- N-Butyryl-L-homoserine lactone [periplasm] <-> N-Butyryl-L-homoserine lactone [cytosol]. Transport of-C11837 ([c] to[p]), no gene assigned.
- Divinylchlorophyll a [extracellular space] <-> Divinylchlorophyll a [cytosol]. Transport of-C11850 ([c] to[e]), no gene assigned.
- Divinylchlorophyll a [periplasm] <-> Divinylchlorophyll a [cytosol]. Transport of-C11850 ([c] to[p]), no gene assigned.
- Gibberellin A14 aldehyde [extracellular space] <-> Gibberellin A14 aldehyde [cytosol]. Transport of-C11853 ([c] to[e]), no gene assigned.
- Gibberellin A14 aldehyde [periplasm] <-> Gibberellin A14 aldehyde [cytosol]. Transport of-C11853 ([c] to[p]), no gene assigned.
- Gibberellin A51-catabolite [extracellular space] <-> Gibberellin A51-catabolite [cytosol]. Transport of-C11854 ([c] to[e]), no gene assigned.
- Gibberellin A51-catabolite [periplasm] <-> Gibberellin A51-catabolite [cytosol]. Transport of-C11854 ([c] to[p]), no gene assigned.
- Gibberellin A29-catabolite [extracellular space] <-> Gibberellin A29-catabolite [cytosol]. Transport of-C11855 ([c] to[e]), no gene assigned.
- Gibberellin A29-catabolite [periplasm] <-> Gibberellin A29-catabolite [cytosol]. Transport of-C11855 ([c] to[p]), no gene assigned.
- Gibberellin A6 [extracellular space] <-> Gibberellin A6 [cytosol]. Transport of-C11856 ([c] to[e]), no gene assigned.
- Gibberellin A6 [periplasm] <-> Gibberellin A6 [cytosol]. Transport of-C11856 ([c] to[p]), no gene assigned.
- Gibberellin A12 [extracellular space] <-> Gibberellin A12 [cytosol]. Transport of-C11857 ([c] to[e]), no gene assigned.
- Gibberellin A12 [periplasm] <-> Gibberellin A12 [cytosol]. Transport of-C11857 ([c] to[p]), no gene assigned.
- Gibberellin A14 [extracellular space] <-> Gibberellin A14 [cytosol]. Transport of-C11858 ([c] to[e]), no gene assigned.
- Gibberellin A14 [periplasm] <-> Gibberellin A14 [cytosol]. Transport of-C11858 ([c] to[p]), no gene assigned.
- Gibberellin A37 open lactone [extracellular space] <-> Gibberellin A37 open lactone [cytosol]. Transport of-C11859 ([c] to[e]), no gene assigned.
- Gibberellin A37 open lactone [periplasm] <-> Gibberellin A37 open lactone [cytosol]. Transport of-C11859 ([c] to[p]), no gene assigned.
- Gibberellin A15 open lactone [extracellular space] <-> Gibberellin A15 open lactone [cytosol]. Transport of-C11860 ([c] to[e]), no gene assigned.
- Gibberellin A15 open lactone [periplasm] <-> Gibberellin A15 open lactone [cytosol]. Transport of-C11860 ([c] to[p]), no gene assigned.
- Gibberellin A24 [extracellular space] <-> Gibberellin A24 [cytosol]. Transport of-C11861 ([c] to[e]), no gene assigned.
- Gibberellin A24 [periplasm] <-> Gibberellin A24 [cytosol]. Transport of-C11861 ([c] to[p]), no gene assigned.
- Gibberellin A36 [extracellular space] <-> Gibberellin A36 [cytosol]. Transport of-C11862 ([c] to[e]), no gene assigned.
- Gibberellin A36 [periplasm] <-> Gibberellin A36 [cytosol]. Transport of-C11862 ([c] to[p]), no gene assigned.
- Gibberellin A9 [extracellular space] <-> Gibberellin A9 [cytosol]. Transport of-C11863 ([c] to[e]), no gene assigned.
- Gibberellin A9 [periplasm] <-> Gibberellin A9 [cytosol]. Transport of-C11863 ([c] to[p]), no gene assigned.
- Gibberellin A4 [extracellular space] <-> Gibberellin A4 [cytosol]. Transport of-C11864 ([c] to[e]), no gene assigned.
- Gibberellin A4 [periplasm] <-> Gibberellin A4 [cytosol]. Transport of-C11864 ([c] to[p]), no gene assigned.
- Gibberellin A51 [extracellular space] <-> Gibberellin A51 [cytosol]. Transport of-C11865 ([c] to[e]), no gene assigned.
- Gibberellin A51 [periplasm] <-> Gibberellin A51 [cytosol]. Transport of-C11865 ([c] to[p]), no gene assigned.
- 2,3-Dehydro-gibberellin A9 [extracellular space] <-> 2,3-Dehydro-gibberellin A9 [cytosol]. Transport of-C11866 ([c] to[e]), no gene assigned.
- 2,3-Dehydro-gibberellin A9 [periplasm] <-> 2,3-Dehydro-gibberellin A9 [cytosol]. Transport of-C11866 ([c] to[p]), no gene assigned.
- Gibberellin A7 [extracellular space] <-> Gibberellin A7 [cytosol]. Transport of-C11867 ([c] to[e]), no gene assigned.
- Gibberellin A7 [periplasm] <-> Gibberellin A7 [cytosol]. Transport of-C11867 ([c] to[p]), no gene assigned.
- Gibberellin A34 [extracellular space] <-> Gibberellin A34 [cytosol]. Transport of-C11868 ([c] to[e]), no gene assigned.
- Gibberellin A34 [periplasm] <-> Gibberellin A34 [cytosol]. Transport of-C11868 ([c] to[p]), no gene assigned.
- Gibberellin A34-catabolite [extracellular space] <-> Gibberellin A34-catabolite [cytosol]. Transport of-C11869 ([c] to[e]), no gene assigned.
- Gibberellin A34-catabolite [periplasm] <-> Gibberellin A34-catabolite [cytosol]. Transport of-C11869 ([c] to[p]), no gene assigned.
- Gibberellin A8-catabolite [extracellular space] <-> Gibberellin A8-catabolite [cytosol]. Transport of-C11870 ([c] to[e]), no gene assigned.
- Gibberellin A8-catabolite [periplasm] <-> Gibberellin A8-catabolite [cytosol]. Transport of-C11870 ([c] to[p]), no gene assigned.
- Gibberellin A5 [extracellular space] <-> Gibberellin A5 [cytosol]. Transport of-C11871 ([c] to[e]), no gene assigned.
- Gibberellin A5 [periplasm] <-> Gibberellin A5 [cytosol]. Transport of-C11871 ([c] to[p]), no gene assigned.
- Kaurenol [extracellular space] <-> Kaurenol [cytosol]. Transport of-C11872 ([c] to[e]), no gene assigned.
- Kaurenol [periplasm] <-> Kaurenol [cytosol]. Transport of-C11872 ([c] to[p]), no gene assigned.
- Kaurenal [extracellular space] <-> Kaurenal [cytosol]. Transport of-C11873 ([c] to[e]), no gene assigned.
- Kaurenal [periplasm] <-> Kaurenal [cytosol]. Transport of-C11873 ([c] to[p]), no gene assigned.
- Kaurenic acid [extracellular space] <-> Kaurenic acid [cytosol]. Transport of-C11874 ([c] to[e]), no gene assigned.
- Kaurenic acid [periplasm] <-> Kaurenic acid [cytosol]. Transport of-C11874 ([c] to[p]), no gene assigned.
- (-)-Kaur-16-en-7beta-ol-19-oic acid [extracellular space] <-> (-)-Kaur-16-en-7beta-ol-19-oic acid [cytosol]. Transport of-C11875 ([c] to[e]), no gene assigned.
- (-)-Kaur-16-en-7beta-ol-19-oic acid [periplasm] <-> (-)-Kaur-16-en-7beta-ol-19-oic acid [cytosol]. Transport of-C11875 ([c] to[p]), no gene assigned.
- 6beta,7beta-Dihydroxykaurenoic acid [extracellular space] <-> 6beta,7beta-Dihydroxykaurenoic acid [cytosol]. Transport of-C11876 ([c] to[e]), no gene assigned.
- 6beta,7beta-Dihydroxykaurenoic acid [periplasm] <-> 6beta,7beta-Dihydroxykaurenoic acid [cytosol]. Transport of-C11876 ([c] to[p]), no gene assigned.
- (+)-Sandaracopimaradiene [extracellular space] <-> (+)-Sandaracopimaradiene [cytosol]. Transport of-C11877 ([c] to[e]), no gene assigned.
- (+)-Sandaracopimaradiene [periplasm] <-> (+)-Sandaracopimaradiene [cytosol]. Transport of-C11877 ([c] to[p]), no gene assigned.
- Abietadiene [extracellular space] <-> Abietadiene [cytosol]. Transport of-C11878 ([c] to[e]), no gene assigned.
- Abietadiene [periplasm] <-> Abietadiene [cytosol]. Transport of-C11878 ([c] to[p]), no gene assigned.
- Levopimaradiene [extracellular space] <-> Levopimaradiene [cytosol]. Transport of-C11879 ([c] to[e]), no gene assigned.
- Levopimaradiene [periplasm] <-> Levopimaradiene [cytosol]. Transport of-C11879 ([c] to[p]), no gene assigned.
- Neoabietadiene [extracellular space] <-> Neoabietadiene [cytosol]. Transport of-C11880 ([c] to[e]), no gene assigned.
- Neoabietadiene [periplasm] <-> Neoabietadiene [cytosol]. Transport of-C11880 ([c] to[p]), no gene assigned.
- Palustradiene [extracellular space] <-> Palustradiene [cytosol]. Transport of-C11881 ([c] to[e]), no gene assigned.
- Palustradiene [periplasm] <-> Palustradiene [cytosol]. Transport of-C11881 ([c] to[p]), no gene assigned.
- Abietol [extracellular space] <-> Abietol [cytosol]. Transport of-C11882 ([c] to[e]), no gene assigned.
- Abietol [periplasm] <-> Abietol [cytosol]. Transport of-C11882 ([c] to[p]), no gene assigned.
- Levopimarinol [extracellular space] <-> Levopimarinol [cytosol]. Transport of-C11883 ([c] to[e]), no gene assigned.
- Levopimarinol [periplasm] <-> Levopimarinol [cytosol]. Transport of-C11883 ([c] to[p]), no gene assigned.
- Neoabietol [extracellular space] <-> Neoabietol [cytosol]. Transport of-C11884 ([c] to[e]), no gene assigned.
- Neoabietol [periplasm] <-> Neoabietol [cytosol]. Transport of-C11884 ([c] to[p]), no gene assigned.
- Neoabietal [extracellular space] <-> Neoabietal [cytosol]. Transport of-C11885 ([c] to[e]), no gene assigned.
- Neoabietal [periplasm] <-> Neoabietal [cytosol]. Transport of-C11885 ([c] to[p]), no gene assigned.
- Levopimarinal [extracellular space] <-> Levopimarinal [cytosol]. Transport of-C11886 ([c] to[e]), no gene assigned.
- Levopimarinal [periplasm] <-> Levopimarinal [cytosol]. Transport of-C11886 ([c] to[p]), no gene assigned.
- Abietal [extracellular space] <-> Abietal [cytosol]. Transport of-C11887 ([c] to[e]), no gene assigned.
- Abietal [periplasm] <-> Abietal [cytosol]. Transport of-C11887 ([c] to[p]), no gene assigned.
- L-Pimaric acid [extracellular space] <-> L-Pimaric acid [cytosol]. Transport of-C11888 ([c] to[e]), no gene assigned.
- L-Pimaric acid [periplasm] <-> L-Pimaric acid [cytosol]. Transport of-C11888 ([c] to[p]), no gene assigned.
- Neoabietic acid [extracellular space] <-> Neoabietic acid [cytosol]. Transport of-C11889 ([c] to[e]), no gene assigned.
- Neoabietic acid [periplasm] <-> Neoabietic acid [cytosol]. Transport of-C11889 ([c] to[p]), no gene assigned.
- Aphidicolan-16beta-ol [extracellular space] <-> Aphidicolan-16beta-ol [cytosol]. Transport of-C11890 ([c] to[e]), no gene assigned.
- Aphidicolan-16beta-ol [periplasm] <-> Aphidicolan-16beta-ol [cytosol]. Transport of-C11890 ([c] to[p]), no gene assigned.
- Aphidicol-16-ene [extracellular space] <-> Aphidicol-16-ene [cytosol]. Transport of-C11891 ([c] to[e]), no gene assigned.
- Aphidicol-16-ene [periplasm] <-> Aphidicol-16-ene [cytosol]. Transport of-C11891 ([c] to[p]), no gene assigned.
- Aphidicol-15-ene [extracellular space] <-> Aphidicol-15-ene [cytosol]. Transport of-C11892 ([c] to[e]), no gene assigned.
- Aphidicol-15-ene [periplasm] <-> Aphidicol-15-ene [cytosol]. Transport of-C11892 ([c] to[p]), no gene assigned.
- Cembrene [extracellular space] <-> Cembrene [cytosol]. Transport of-C11893 ([c] to[e]), no gene assigned.
- Cembrene [periplasm] <-> Cembrene [cytosol]. Transport of-C11893 ([c] to[p]), no gene assigned.
- Taxa-4,11-diene [extracellular space] <-> Taxa-4,11-diene [cytosol]. Transport of-C11894 ([c] to[e]), no gene assigned.
- Taxa-4,11-diene [periplasm] <-> Taxa-4,11-diene [cytosol]. Transport of-C11894 ([c] to[p]), no gene assigned.
- Taxa-4(20),11(12)-dien-5alpha-ol [extracellular space] <-> Taxa-4(20),11(12)-dien-5alpha-ol [cytosol]. Transport of-C11895 ([c] to[e]), no gene assigned.
- Taxa-4(20),11(12)-dien-5alpha-ol [periplasm] <-> Taxa-4(20),11(12)-dien-5alpha-ol [cytosol]. Transport of-C11895 ([c] to[p]), no gene assigned.
- Taxa-4(20),11(12)-dien-5alpha-yl acetate [extracellular space] <-> Taxa-4(20),11(12)-dien-5alpha-yl acetate [cytosol]. Transport of-C11896 ([c] to[e]), no gene assigned.
- Taxa-4(20),11(12)-dien-5alpha-yl acetate [periplasm] <-> Taxa-4(20),11(12)-dien-5alpha-yl acetate [cytosol]. Transport of-C11896 ([c] to[p]), no gene assigned.
- Taxa-4(20),11(12)-dien-5alpha,13alpha-diol [extracellular space] <-> Taxa-4(20),11(12)-dien-5alpha,13alpha-diol [cytosol]. Transport of-C11897 ([c] to[e]), no gene assigned.
- Taxa-4(20),11(12)-dien-5alpha,13alpha-diol [periplasm] <-> Taxa-4(20),11(12)-dien-5alpha,13alpha-diol [cytosol]. Transport of-C11897 ([c] to[p]), no gene assigned.
- 5alpha-Acetoxytaxa-4(20),11(12)-dien-10beta-ol [extracellular space] <-> 5alpha-Acetoxytaxa-4(20),11(12)-dien-10beta-ol [cytosol]. Transport of-C11898 ([c] to[e]), no gene assigned.
- 5alpha-Acetoxytaxa-4(20),11(12)-dien-10beta-ol [periplasm] <-> 5alpha-Acetoxytaxa-4(20),11(12)-dien-10beta-ol [cytosol]. Transport of-C11898 ([c] to[p]), no gene assigned.
- 10-Deacetyl-2-debenzoylbaccatin III [extracellular space] <-> 10-Deacetyl-2-debenzoylbaccatin III [cytosol]. Transport of-C11899 ([c] to[e]), no gene assigned.
- 10-Deacetyl-2-debenzoylbaccatin III [periplasm] <-> 10-Deacetyl-2-debenzoylbaccatin III [cytosol]. Transport of-C11899 ([c] to[p]), no gene assigned.
- Baccatin III [extracellular space] <-> Baccatin III [cytosol]. Transport of-C11900 ([c] to[e]), no gene assigned.
- Baccatin III [periplasm] <-> Baccatin III [cytosol]. Transport of-C11900 ([c] to[p]), no gene assigned.
- (+)-Copalyl diphosphate [extracellular space] <-> (+)-Copalyl diphosphate [cytosol]. Transport of-C11901 ([c] to[e]), no gene assigned.
- (+)-Copalyl diphosphate [periplasm] <-> (+)-Copalyl diphosphate [cytosol]. Transport of-C11901 ([c] to[p]), no gene assigned.
- syn-Copalyl diphosphate [extracellular space] <-> syn-Copalyl diphosphate [cytosol]. Transport of-C11902 ([c] to[e]), no gene assigned.
- syn-Copalyl diphosphate [periplasm] <-> syn-Copalyl diphosphate [cytosol]. Transport of-C11902 ([c] to[p]), no gene assigned.
- Methanophenazine [extracellular space] <-> Methanophenazine [cytosol]. Transport of-C11903 ([c] to[e]), no gene assigned.
- Methanophenazine [periplasm] <-> Methanophenazine [cytosol]. Transport of-C11903 ([c] to[p]), no gene assigned.
- Dihydromethanophenazine [extracellular space] <-> Dihydromethanophenazine [cytosol]. Transport of-C11904 ([c] to[e]), no gene assigned.
- Dihydromethanophenazine [periplasm] <-> Dihydromethanophenazine [cytosol]. Transport of-C11904 ([c] to[p]), no gene assigned.
- Gibberellin A53 aldehyde [extracellular space] <-> Gibberellin A53 aldehyde [cytosol]. Transport of-C11905 ([c] to[e]), no gene assigned.
- Gibberellin A53 aldehyde [periplasm] <-> Gibberellin A53 aldehyde [cytosol]. Transport of-C11905 ([c] to[p]), no gene assigned.
- dTDP-4-oxo-6-deoxy-D-glucose [extracellular space] <-> dTDP-4-oxo-6-deoxy-D-glucose [cytosol]. Transport of-C11907 ([c] to[e]), no gene assigned.
- dTDP-4-oxo-6-deoxy-D-glucose [periplasm] <-> dTDP-4-oxo-6-deoxy-D-glucose [cytosol]. Transport of-C11907 ([c] to[p]), no gene assigned.
- dTDP-3-oxo-6-deoxy-alpha-D-glucose [extracellular space] <-> dTDP-3-oxo-6-deoxy-alpha-D-glucose [cytosol]. Transport of-C11908 ([c] to[e]), no gene assigned.
- dTDP-3-oxo-6-deoxy-alpha-D-glucose [periplasm] <-> dTDP-3-oxo-6-deoxy-alpha-D-glucose [cytosol]. Transport of-C11908 ([c] to[p]), no gene assigned.
- dTDP-3-oxo-4,6-dideoxy-alpha-D-glucose [extracellular space] <-> dTDP-3-oxo-4,6-dideoxy-alpha-D-glucose [cytosol]. Transport of-C11909 ([c] to[e]), no gene assigned.
- dTDP-3-oxo-4,6-dideoxy-alpha-D-glucose [periplasm] <-> dTDP-3-oxo-4,6-dideoxy-alpha-D-glucose [cytosol]. Transport of-C11909 ([c] to[p]), no gene assigned.
- dTDP-3-amino-3,4,6-trideoxy-alpha-D-glucose [extracellular space] <-> dTDP-3-amino-3,4,6-trideoxy-alpha-D-glucose [cytosol]. Transport of-C11910 ([c] to[e]), no gene assigned.
- dTDP-3-amino-3,4,6-trideoxy-alpha-D-glucose [periplasm] <-> dTDP-3-amino-3,4,6-trideoxy-alpha-D-glucose [cytosol]. Transport of-C11910 ([c] to[p]), no gene assigned.
- dTDP-alpha-D-desosamine [extracellular space] <-> dTDP-alpha-D-desosamine [cytosol]. Transport of-C11911 ([c] to[e]), no gene assigned.
- dTDP-alpha-D-desosamine [periplasm] <-> dTDP-alpha-D-desosamine [cytosol]. Transport of-C11911 ([c] to[p]), no gene assigned.
- dTDP-6-deoxy-D-allose [extracellular space] <-> dTDP-6-deoxy-D-allose [cytosol]. Transport of-C11912 ([c] to[e]), no gene assigned.
- dTDP-6-deoxy-D-allose [periplasm] <-> dTDP-6-deoxy-D-allose [cytosol]. Transport of-C11912 ([c] to[p]), no gene assigned.
- dTDP-3-methyl-4-oxo-2,6-dideoxy-L-glucose [extracellular space] <-> dTDP-3-methyl-4-oxo-2,6-dideoxy-L-glucose [cytosol]. Transport of-C11915 ([c] to[e]), no gene assigned.
- dTDP-3-methyl-4-oxo-2,6-dideoxy-L-glucose [periplasm] <-> dTDP-3-methyl-4-oxo-2,6-dideoxy-L-glucose [cytosol]. Transport of-C11915 ([c] to[p]), no gene assigned.
- dTDP-beta-L-mycarose [extracellular space] <-> dTDP-beta-L-mycarose [cytosol]. Transport of-C11916 ([c] to[e]), no gene assigned.
- dTDP-beta-L-mycarose [periplasm] <-> dTDP-beta-L-mycarose [cytosol]. Transport of-C11916 ([c] to[p]), no gene assigned.
- Maltol [extracellular space] <-> Maltol [cytosol]. Transport of-C11918 ([c] to[e]), no gene assigned.
- Maltol [periplasm] <-> Maltol [cytosol]. Transport of-C11918 ([c] to[p]), no gene assigned.
- dTDP-L-megosamine [extracellular space] <-> dTDP-L-megosamine [cytosol]. Transport of-C11919 ([c] to[e]), no gene assigned.
- dTDP-L-megosamine [periplasm] <-> dTDP-L-megosamine [cytosol]. Transport of-C11919 ([c] to[p]), no gene assigned.
- dTDP-L-olivose [extracellular space] <-> dTDP-L-olivose [cytosol]. Transport of-C11920 ([c] to[e]), no gene assigned.
- dTDP-L-olivose [periplasm] <-> dTDP-L-olivose [cytosol]. Transport of-C11920 ([c] to[p]), no gene assigned.
- dTDP-L-oleandrose [extracellular space] <-> dTDP-L-oleandrose [cytosol]. Transport of-C11921 ([c] to[e]), no gene assigned.
- dTDP-L-oleandrose [periplasm] <-> dTDP-L-oleandrose [cytosol]. Transport of-C11921 ([c] to[p]), no gene assigned.
- dTDP-4-oxo-2,6-dideoxy-alpha-D-glucose [extracellular space] <-> dTDP-4-oxo-2,6-dideoxy-alpha-D-glucose [cytosol]. Transport of-C11922 ([c] to[e]), no gene assigned.
- dTDP-4-oxo-2,6-dideoxy-alpha-D-glucose [periplasm] <-> dTDP-4-oxo-2,6-dideoxy-alpha-D-glucose [cytosol]. Transport of-C11922 ([c] to[p]), no gene assigned.
- dTDP-D-olivose [extracellular space] <-> dTDP-D-olivose [cytosol]. Transport of-C11923 ([c] to[e]), no gene assigned.
- dTDP-D-olivose [periplasm] <-> dTDP-D-olivose [cytosol]. Transport of-C11923 ([c] to[p]), no gene assigned.
- dTDP-3-amino-3,6-dideoxy-D-glucose [extracellular space] <-> dTDP-3-amino-3,6-dideoxy-D-glucose [cytosol]. Transport of-C11925 ([c] to[e]), no gene assigned.
- dTDP-3-amino-3,6-dideoxy-D-glucose [periplasm] <-> dTDP-3-amino-3,6-dideoxy-D-glucose [cytosol]. Transport of-C11925 ([c] to[p]), no gene assigned.
- dTDP-4-oxo-6-deoxy-D-allose [extracellular space] <-> dTDP-4-oxo-6-deoxy-D-allose [cytosol]. Transport of-C11926 ([c] to[e]), no gene assigned.
- dTDP-4-oxo-6-deoxy-D-allose [periplasm] <-> dTDP-4-oxo-6-deoxy-D-allose [cytosol]. Transport of-C11926 ([c] to[p]), no gene assigned.
- dTDP-4-oxo-2,6-dideoxy-L-mannose [extracellular space] <-> dTDP-4-oxo-2,6-dideoxy-L-mannose [cytosol]. Transport of-C11927 ([c] to[e]), no gene assigned.
- dTDP-4-oxo-2,6-dideoxy-L-mannose [periplasm] <-> dTDP-4-oxo-2,6-dideoxy-L-mannose [cytosol]. Transport of-C11927 ([c] to[p]), no gene assigned.
- dTDP-4-oxo-2,6-dideoxy-D-allose [extracellular space] <-> dTDP-4-oxo-2,6-dideoxy-D-allose [cytosol]. Transport of-C11928 ([c] to[e]), no gene assigned.
- dTDP-4-oxo-2,6-dideoxy-D-allose [periplasm] <-> dTDP-4-oxo-2,6-dideoxy-D-allose [cytosol]. Transport of-C11928 ([c] to[p]), no gene assigned.
- Perillyl-CoA [extracellular space] <-> Perillyl-CoA [cytosol]. Transport of-C11929 ([c] to[e]), no gene assigned.
- Perillyl-CoA [periplasm] <-> Perillyl-CoA [cytosol]. Transport of-C11929 ([c] to[p]), no gene assigned.
- dTDP 1-ester with (6R)-5,6-dihydro-4-hydroxy-6-methyl-5-oxo-2H-pyran [extracellular space] <-> dTDP 1-ester with (6R)-5,6-dihydro-4-hydroxy-6-methyl-5-oxo-2H-pyran [cytosol]. Transport of-C11930 ([c] to[e]), no gene assigned.